creole_kbase (oquinterol/GEMs-Phureja-Creole): Transport, Peroxisomal
Organism: an organism or community that the file does not name
3 reactions.
The model file names no subsystems; reactions are grouped by the subsystem or pathway that their identifiers have in BiGG, VMH, KEGG or MetaCyc, so a group may be only a fragment of its pathway.

- Glyoxalate [cytosol] <=> Glyoxalate [d0]. GLXtp, no gene assigned. MetaNetX MNXR100306.
- Glyoxalate [cytosol] <=> Glyoxalate [m0]. GLXtp, no gene assigned. MetaNetX MNXR100306.
- Glyoxalate [cytosol] <=> Glyoxalate [compartment x0]. GLXtp, no gene assigned. MetaNetX MNXR100306.